1349827.3 (emmamglass/PATHGENN), a genome-scale metabolic model of Campylobacter jejuni subsp. jejuni M129: subsystems with one or two reactions
The model file names no subsystems; reactions are grouped by the subsystem or pathway that their identifiers have in BiGG, VMH, KEGG or MetaCyc, so a group may be only a fragment of its pathway.
The model names genes by KEGG entries, such as aai:AARI_04680. These are probably homologs, not this organism's own genes.

molybdenum cofactor biosynthesis
- Molybdopterin + ATP <-> 5'-O-{[({[(5aR,8R,9aR)-2-amino-4-oxo-6-sulfanyl-7-sulfido-3,5,5a,8,9a,10-hexahydro-4H-pyrano[3,2-g]pteridin-8-yl]methoxy}phosphinato)oxy]phosphinato}adenosine + PPi in the cytosol. ATP:molybdopterin adenylyltransferase (EC 2.7.7.75), encoded by cje:Cj0725c.
- Molybdate + 5'-O-{[({[(5aR,8R,9aR)-2-amino-4-oxo-6-sulfanyl-7-sulfido-3,5,5a,8,9a,10-hexahydro-4H-pyrano[3,2-g]pteridin-8-yl]methoxy}phosphinato)oxy]phosphinato}adenosine + H+ <-> Mo-molybdopterin + H2O + AMP in the cytosol. Adenylyl-Molybdopterin:Molybdate Molybdate Transferase (Amp-Forming) (EC 2.10.1.1), encoded by aai:AARI_04680 or fpl:Ferp_1948 or pds:CAY62_06185 or cjz:M635_03290 or cjl:PJ17_04150 or iva:Isova_2221.

Phosphonate and phosphinate metabolism
- 3-Phosphonopyruvate -> Phosphoenolpyruvate + H+ in the cytosol. Phosphoenolpyruvate 2,3-phosphonomutase (EC 5.4.2.9), encoded by nja:NSJP_1710.

Galactose metabolism
- UDP-glucose <-> UDP-galactose in the cytosol. 4-epimerase (EC 5.1.3.2), encoded by cjer:H730_06625.

Styrene degradation
- Acrylamide + H2O -> Acrylate + NH3 in the cytosol. Acrylamidase (EC 3.5.1.4), encoded by lagg:B0E33_10030 or vei:Veis_0353.
- NH3 + PACT -> Benzyl cyanide + 2 H2O + H+ in the cytosol. NIT2 (NITRILASE 2) (EC 3.5.5.1), encoded by cji:CJSA_0999.

superpathway of (Kdo)2-lipid A biosynthesis
- D-Ribulose5-phosphate <-> D-Arabinose5-phosphate in the cytosol. D-Arabinose-5-Phosphate Aldose-Ketose-Isomerase (EC 5.3.1.13), encoded by cjz:M635_02895.

Aminoacyl-tRNA biosynthesis
- Glu-tRNA(Gln) + H2O + ATP + L-Glutamine <-> Gln-tRNA(Gln) + ADP + Phosphate + L-Glutamate + H+ in the cytosol. Glu-Trna(Gln):L-Glutamine Amido-Ligase(Adp-Forming) (EC 6.3.5.7), encoded by cjer:H730_06270 or cje:Cj0398 or cjs:CJS3_1239.
- Asn-tRNA(Asn) + ADP + Phosphate + L-Glutamate + 2 H+ <-> Asp-tRNA(Asn) + H2O + ATP + L-Glutamine in the cytosol. Asp-tRNA(Asn):L-glutamine amido-ligase (ADP-forming) (EC 6.3.5.6), encoded by cjer:H730_06270 or cje:Cj0398 or cjs:CJS3_1239.

Drug metabolism - other enzymes
- 6-Thioinosine 5'-monophosphate + H2O + NAD <-> 6-Thioxanthine 5'-monophosphate + NADH + H+ in the cytosol. 6-thioinosine 5'-monophosphate:NAD+ oxidoreductase (EC 1.1.1.205), encoded by cje:Cj1058c or net:Neut_2250.
- H2O + ATP + L-Glutamine + 6-Thioxanthine 5'-monophosphate <-> 6-Thioguanosine monophosphate + PPi + AMP + L-Glutamate + 3 H+ in the cytosol. 6-Thioxanthine 5'-Monophosphate:L-Glutamine Amido-Ligase (Amp-Forming) (EC 6.3.5.2), encoded by abi:Aboo_0606 or cjz:M635_01935.

beta-alanine biosynthesis II
- ATP + CoA + Propionate -> Propionyl-CoA + PPi + AMP + H+ in the cytosol. Propionate--Coa Ligase (EC 6.2.1.1, 6.2.1.17), encoded by cjl:PJ17_08015.

Biosynthesis of unsaturated fatty acids
- 3-Oxostearoyl-CoA + NADPH + H+ <-> 3-Hydroxystearoyl-CoA + NADP in the cytosol. rxn07573 (EC 1.1.1.-), encoded by cjd:JJD26997_1425 or ccol:BN865_08040c or pmx:PERMA_1399 or cjl:PJ17_02145.

Polyketide sugar unit biosynthesis
- dTDP-3-oxo-4,6-dideoxy-D-glucose + L-Glutamate <-> dTDP-3-amino-3,4,6-trideoxy-D-glucose + 2-Oxoglutarate in the cytosol. Dtdp-3-Amino-3,4,6-Trideoxy-D-Glucose:2-Oxoglutarate Aminotransferase (EC 2.6.1.-), encoded by acti:UA75_17820.

Tyrosine metabolism
- 3-Fumarylpyruvate + H2O -> Pyruvate + H+ + Fumarate in the cytosol. 3-Fumarylpyruvate Fumarylhydrolase (EC 3.7.1.-, 3.7.1.20, 3.7.1.5), encoded by aqt:FN924_17550.
- 3,4-Dihydroxymandelaldehyde + NADH + H+ <-> 3,4-Dihydroxyphenylethyleneglycol + NAD in the cytosol. 3,4-Dihydroxyphenylglycolaldehyde Reductase (EC 1.1.1.1), encoded by xyl:ET495_11770.

Kdo transfer to lipid IVA III (Chlamydia)
- CMP-KDO + kdo2-lipid iva <-> Kdo3-lipid IVA + CMP + H+ in the cytosol. Cmp-3-Deoxy-D-Manno-Oct-2-Ulosonate:(Kdo)2-Lipid Iva 3-Deoxy-D-Manno-Oct-2-Ulosonate Transferase [(2->8) Glycosidic Bond-Forming] (EC 2.4.99.14), encoded by ntn:D5366_02860 or cjs:CJS3_0758 or hor:Hore_18890 or hhl:Halha_2401.

Ascorbate and aldarate metabolism
- L-Ascorbate 6-phosphate + H2O <-> 3-keto-L-gulonate-6-phosphate in the cytosol. L-ascorbate 6-phosphate lactonase (EC 3.1.1.-), encoded by eft:M395_06845.

C5-Branched dibasic acid metabolism
- cis-Aconitate + H+ -> Itaconate + CO2 in the cytosol. cis-Aconitate carboxy-lyase (EC 4.1.1.6), encoded by span:AWL63_01670.
- ATP + CoA + Itaconate <-> Itaconyl-CoA + ADP + Phosphate in the cytosol. Itaconate--CoA ligase (ADP-forming) (EC 6.2.1.5), encoded by cjj:CJJ81176_0559 or cje:Cj0533.

Phenylpropanoid biosynthesis
- 4-Coumarate + H+ -> 4-Vinylphenol + CO2 in the cytosol. phenylacrylic acid decarboxylase (EC 4.1.1.-), encoded by cjl:PJ17_03725.
- Caffeate + H+ -> 3,4-Dihydroxystyrene + CO2 in the cytosol. rxn02415 (EC 4.1.1.-), encoded by cjl:PJ17_03725.

acetyl-CoA fermentation to butanoate II
- 3-Hydroxybutanoyl-CoA + NADP <-> Acetoacetyl-CoA + NADPH + H+ in the cytosol. (S)-3-Hydroxybutanoyl-CoA:NADP+ oxidoreductase (EC 1.1.1.157, 1.1.1.36), encoded by cjz:M635_02310.

base-degraded thiamine salvage
- NH3 + Toxopyrimidine -> (4-amino-2-methylpyrimidin-5-yl)methanaminium + H2O + H+ in the cytosol. 4-amino-5-aminomethyl-2-methylpyrimidine aminohydrolase (EC 3.5.99.2), encoded by cjl:PJ17_02170 or cjq:UC78_0424.

Metabolism of xenobiotics by cytochrome P450
- Chloral hydrate + NADH + H+ <-> Trichloroethanol + H2O + NAD in the cytosol. Trichloroethanol:NAD+ oxidoreductase (EC 1.1.1.1), encoded by xyl:ET495_11770.

Chloroalkane and chloroalkene degradation
- cis-3-Chloro-2-propene-1-ol + NAD <-> cis-3-Chloroallyl aldehyde + NADH + H+ in the cytosol. cis-3-Chloro-2-propene-1-ol:NAD+ oxidoreductase (EC 1.1.1.1), encoded by xyl:ET495_11770.
- Ethyne + H2O + ATP + H+ + Reducedferredoxin <-> Ethylene + ADP + Phosphate + Oxidizedferredoxin in the cytosol. Reduced Ferredoxin:Acetylene Oxidoreductase (Atp-Hydrolysing) (EC 1.18.6.1), encoded by ctyk:CTK_C16040 or mae:Maeo_0506.

Naphthalene degradation
- (2-Naphthyl)methanol + NAD <-> 2-Naphthaldehyde + NADH + H+ in the cytosol. Alcohol:Nad+ Oxidoreductase (EC 1.1.1.1), encoded by xyl:ET495_11770.
- 1-Naphthalenemethanol + NAD <-> 1-Naphthaldehyde + NADH + H+ in the cytosol. 1-Hydroxymethylnaphthalene:Nad+ Oxidoreductase (EC 1.1.1.1), encoded by xyl:ET495_11770.

Fatty Acid Degradation
- 1-Alcohol + NAD <-> RCHO + NADH + H+ in the cytosol. primary_alcohol:NAD+ oxidoreductase (EC 1.1.1.1, 1.1.1.71), encoded by xyl:ET495_11770.

Retinol metabolism
- Retinol + NAD <-> Retinal + NADH + H+ in the cytosol. Retinol Dehydrogenase (EC 1.1.1.1, 1.1.1.105), encoded by xyl:ET495_11770.

Butirosin and neomycin biosynthesis
- NADPH + FMN + H+ <-> NADP + FMNH2 in the cytosol. FMN reductase (EC 1.5.1.-, 1.5.1.29, 1.5.1.38), encoded by arh:AHiyo8_35660.

Sphingolipid metabolism
- Cerebroside + 5-acetamido-3,5-dideoxy-D-glycero-beta-D-galacto-non-2-ulopyranosonate <-> GM4 + H2O in the cytosol. Acylneuraminyl hydrolase (EC 3.2.1.18), encoded by avt:NCTC3438_00966.

Pentose and glucuronate interconversions
- UTP + Glucose-1-phosphate <-> PPi + UDP-glucose in the cytosol. GALU (EC 2.7.7.9), encoded by cjs:CJS3_1614.

superpathway of seleno-compound metabolism
- O-Acetyl-L-serine + Selenide <-> Selenocysteine + Acetate in the cytosol. O3-Acetyl-L-serine acetate-lyase (adding hydrogen sulfide) (EC 2.5.1.47), encoded by cje:Cj0912c.

Xylene degradation
- 2-Hydroxy-5-methyl-cis,cis-muconate <-> 2-Oxo-5-methyl-cis-muconate in the cytosol. 2-Hydroxy-5-Methyl-Cis,Cis-Muconate 2-Oxo-5-Methyl-Cis-Muconate Isomerase (EC 5.3.2.-), encoded by cjs:CJS3_0260.

S-methyl-5'-thioadenosine degradation III
- H2O + H+ + 5-Methylthioadenosine <-> 5'-Deoxy-5'-methylthioinosine + NH3 in the cytosol. S-Methyl-5'-Thioadenosine Amidohydrolase (EC 3.5.4.31), encoded by mvn:Mevan_0800.

Biosynthesis of ansamycins
- Aminofructose 6-phosphate + ribose-5-phosphate <-> Iminoerythrose 4-phosphate + Sedoheptulose7-phosphate in the cytosol. 1-deoxy-1-imino-D-erythrose 4-phosphate synthase (EC 2.2.1.1), encoded by cjl:PJ17_08575.

Carbon fixation in photosynthetic organisms
- D-fructose-6-phosphate + Glyceraldehyde3-phosphate <-> D-Xylulose5-phosphate + D-Erythrose4-phosphate in the cytosol. Transketolase, Putative (EC 2.2.1.1), encoded by cjl:PJ17_08575.
- Glycerone-phosphate + D-Erythrose4-phosphate <-> Sedoheptulose 1,7-bisphosphate in the cytosol. Sedoheptulose 1,7-Bisphosphate D-Glyceraldehyde-3-Phosphate-Lyase (EC 4.1.2.-, 4.1.2.13), encoded by cje:Cj0597.

Ether lipid metabolism
- 1-Radyl-2-acyl-sn-glycero-3-phosphocholine + H2O <-> 1-Alkyl-sn-glycero-3-phosphocholine + Carboxylic acid + H+ in the cytosol. Plasmanylcholine 2-acylhydrolase (EC 3.1.1.4), encoded by cjz:M635_02450.
- Plasmenylethanolamine + H2O <-> 1-Alkenylglycerophosphoethanolamine + Carboxylic acid + H+ in the cytosol. Plasmenylethanolamine 2-acylhydrolase (EC 3.1.1.4), encoded by cjz:M635_02450.

cyanate degradation
- H+ + H2CO3 <-> H2O + CO2 in the cytosol. Carbonic acid hydro-lyase (EC 4.2.1.1), encoded by cjs:CJS3_0226.

beta-Alanine metabolism
- L-Aspartate + H+ -> beta-Alanine + CO2 in the cytosol. L-Aspartate 1-Carboxy-Lyase (Beta-Alanine-Forming) (EC 4.1.1.11, 4.1.1.15), encoded by hey:MWE_1561 or cjj:CJJ81176_0319.
- ATP + beta-Alanine + Pantoate -> PPi + AMP + 2 H+ + PAN in the cytosol. Pantoate:Beta-Alanine Ligase (Amp-Forming) (EC 6.3.2.1), encoded by cjer:H730_01770.

Fluorobenzoate degradation
- 5-Fluoromuconolactone + H2O <-> F- + 2 H+ + Maleylacetate in the cytosol. 5-fluoromuconolactone lactonohydrolase (EC 3.1.1.45), encoded by xba:C7S18_18470.
- 4-Fluoromuconolactone + H2O <-> 2 H+ + F- + Maleylacetate in the cytosol. 4-fluoromuconolactone lactonohydrolase (EC 3.1.1.45), encoded by xba:C7S18_18470.

trehalose degradation I (low osmolarity)
- H2O + Trehalose 6-phosphate <-> beta-D-Glucose + beta-D-Glucose 6-phosphate in the cytosol. R06113 (EC 3.2.1.122, 3.2.1.93), encoded by elp:P12B_c3817.

iron reduction and absorption
- 2 Fe2+ [extracellular] -> 2 Fe2+ [cytosol]. RXN-9458.ce, no gene assigned.

C4 photosynthetic carbon assimilation cycle, NAD-ME type
- L-Alanine [extracellular] -> L-Alanine [cytosol]. L-alanine transport via diffusion (extracellular to periplasm), no gene assigned.